Cardiolipin Biosynthesis CL(18:0/18:0/18:0/20:4(5Z,8Z,11Z,14Z)) (SMP0084385, PW085403)

Organism: Caenorhabditis elegans
Category: Metabolite Pathway / Metabolic

Steps
1. NADH + Dihydroxyacetone phosphate + Hydrogen Ion => NAD + Glycerol 3-phosphate; catalysed by Glycerol-3-phosphate dehydrogenase [NAD(+)], cytoplasmic (gpdh-2)
2. Stearoyl-CoA + Glycerol 3-phosphate => Coenzyme A + LPA(18:0/0:0); catalysed by Probable glycerol-3-phosphate acyltransferase, mitochondrial (acl-6)
3. Stearoyl-CoA + LPA(18:0/0:0) => Coenzyme A + PA(18:0/18:0); catalysed by Putative 1-acyl-sn-glycerol-3-phosphate acyltransferase acl-1 (acl-1)
4. Transport: PA(18:0/18:0) [Mitochondrial Outer Membrane] => PA(18:0/18:0) [Mitochondrial Inner Membrane]
5. Cytidine triphosphate + PA(18:0/18:0) => Pyrophosphate + CDP-DG(18:0/18:0); catalysed by Phosphatidate cytidylyltransferase (cdgs-1); EC 2.7.7.41
6. CDP-DG(18:0/18:0) + Glycerol 3-phosphate => Cytidine monophosphate + PGP(18:0/18:0); catalysed by CDP-diacylglycerol--glycerol-3-phosphate 3-phosphatidyltransferase (pgs-1); EC 2.7.8.5
7. Water + PGP(18:0/18:0) => PG(18:0/18:0) + Phosphate; catalysed by Uncharacterized protein (F13D11.3)
8. PG(18:0/18:0) + CDP-DG(18:0/20:4(5Z,8Z,11Z,14Z)) => Cytidine monophosphate + CL(18:0/18:0/18:0/20:4(5Z,8Z,11Z,14Z)); catalysed by Probable cardiolipin synthase (CMP-forming) (crls-1)

Linked pathways
Glycolysis via Dihydroxyacetone phosphate

Proteins
Probable glycerol-3-phosphate dehydrogenase 2 (gpdh-2, P34517); Probable cardiolipin synthase (CMP-forming) (crls-1, O01916); Uncharacterized protein (F13D11.3, Q19388); CDP-diacylglycerol--glycerol-3-phosphate 3-phosphatidyltransferase (pgs-1, Q9BL79); Phosphatidate cytidylyltransferase (cdgs-1, P53439); Putative 1-acyl-sn-glycerol-3-phosphate acyltransferase acl-1 (acl-1, Q93841); Probable glycerol-3-phosphate acyltransferase, mitochondrial (acl-6, Q22949)

Metabolites
CDP-DG(18:0/18:0); CDP-DG(18:0/20:4(5Z,8Z,11Z,14Z)); CL(18:0/18:0/18:0/20:4(5Z,8Z,11Z,14Z)); Coenzyme A; Cytidine monophosphate; Cytidine triphosphate; Dihydroxyacetone phosphate; Glycerol 3-phosphate; Hydrogen Ion; LPA(18:0/0:0); NAD; NADH; PA(18:0/18:0); PG(18:0/18:0); PGP(18:0/18:0); Phosphate; Pyrophosphate; Stearoyl-CoA; Water

Description
Cardiolipin (CL) is an important component of the inner mitochondrial membrane where it constitutes about 20% of the total lipid composition. It is essential for the optimal function of numerous enzymes that are involved in mitochondrial energy metabolism (Wikipedia). Cardiolipin biosynthesis occurs mainly in the mitochondria, but there also exists an alternative synthesis route for CDP-diacylglycerol that takes place in the endoplasmic reticulum. This second route may supplement this pathway. All membrane-localized enzymes are coloured dark green in the image. First, dihydroxyacetone phosphate (or glycerone phosphate) from glycolysis is used by the cytosolic enzyme glycerol-3-phosphate dehydrogenase [NAD(+)] to synthesize sn-glycerol 3-phosphate. Second, the mitochondrial outer membrane enzyme glycerol-3-phosphate acyltransferase esterifies an acyl-group to the sn-1 position of sn-glycerol 3-phosphate to form 1-acyl-sn-glycerol 3-phosphate (lysophosphatidic acid or LPA). Third, the enzyme 1-acyl-sn-glycerol-3-phosphate acyltransferase converts LPA into phosphatidic acid (PA or 1,2-diacyl-sn-glycerol 3-phosphate) by esterifying an acyl-group to the sn-2 position of the glycerol backbone. PA is then transferred to the inner mitochondrial membrane to continue cardiolipin synthesis. Fourth, magnesium-dependent phosphatidate cytidylyltransferase catalyzes the conversion of PA into CDP-diacylglycerol. Fifth, CDP-diacylglycerol--glycerol-3-phosphate 3-phosphatidyltransferase synthesizes phosphatidylglycerophosphate (PGP). Sixth, phosphatidylglycerophosphatase and protein-tyrosine phosphatase dephosphorylates PGP to form phosphatidylglycerol (PG). Last, cardiolipin synthase catalyzes the synthesis of cardiolipin by transferring a phosphatidyl group from a second CDP-diacylglycerol to PG.

References
PMID 22409430, PMID 28978773, PMID 26121959, PMID 7906398, PMID 9851916, PMID 24449268